One subsystem of Lactobacillus farciminis KCTC 3681 (Tjmoutinho/Lactobacillus), a genome-scale metabolic model of Companilactobacillus farciminis KCTC 3681 = DSM 20184: 4 reactions and 2 genes.
The model file names no subsystems; reactions are grouped by the subsystem or pathway that their identifiers have in BiGG, VMH, KEGG or MetaCyc, so a group may be only a fragment of its pathway.

1. L-Isoleucine:2-oxoglutarate aminotransferase, EC 2.6.1.42
   2-Oxoglutarate + L-Isoleucine <=> L-Glutamate + 3MOP  (cytosol)
   Genes: 936140_._3_._peg_._2104

2. L-Valine:2-oxoglutarate aminotransferase, EC 2.6.1.42, 2.6.1.6
   2-Oxoglutarate + L-Valine <=> L-Glutamate + 3-Methyl-2-oxobutanoate  (cytosol)
   Genes: 936140_._3_._peg_._2104

3. L-Leucine:2-oxoglutarate aminotransferase, EC 2.6.1.42, 2.6.1.6, 2.6.1.67
   2-Oxoglutarate + L-Leucine <=> L-Glutamate + 4MOP  (cytosol)
   Genes: 936140_._3_._peg_._2104

4. acetyl-CoA:propanoyl-CoA 2-C-acetyltransferase, EC 2.3.1.16, 2.3.1.9
   Acetyl-CoA + Propionyl-CoA <=> CoA + 2-Methylacetoacetyl-CoA  (cytosol)
   Genes: 936140_._3_._peg_._2110

Subsystem: Valine, leucine and isoleucine degradation